Fatty acid biosynthesis in Limosilactobacillus fermentum
Subsystem of Lactobacillus fermentum strain 779_LFER (Tjmoutinho/Lactobacillus), a genome-scale metabolic model of Limosilactobacillus fermentum. It holds 18 reactions and 5 genes.
The model file names no subsystems; reactions are grouped by the subsystem or pathway that their identifiers have in BiGG, VMH, KEGG or MetaCyc, so a group may be only a fragment of its pathway.

1. Dodecanoyl-[acyl-carrier protein]:malonyl-CoA C-acyltransferase(decarboxylating, oxoacyl- and enoyl-reducing) (rxn05324_c), EC 1.3.1.9, 2.3.1.86
   NADH + 2 H+ + (2E)-Dodecenoyl-[acp] -> NAD + Dodecanoyl-ACP  (cytosol)
   Genes: 1613__SBML_DOT)SBML_DOT__peg_._609

2. dodecanoyl-[acyl-carrier-protein]:malonyl-[acyl-carrier-protein] C-acyltransferase (decarboxylating) (rxn05345_c), EC 2.3.1.179, 2.3.1.180, 2.3.1.41
   Dodecanoyl-ACP + Malonyl-acyl-carrierprotein- -> CO2 + 3-oxotetradecanoyl-acp + ACP  (cytosol)
   Genes: 1613__SBML_DOT)SBML_DOT__peg_._599 and 1613__SBML_DOT)SBML_DOT__peg_._603

3. [Acyl-carrier-protein] acetyltransferase (rxn05458_c)
   CoA + H+ + hexadecanoyl-acp <-> Palmitoyl-CoA + ACP  (cytosol)
   Genes: 1613__SBML_DOT)SBML_DOT__peg_._601

4. Malonyl-CoA:[acyl-carrier-protein] S-malonyltransferase (rxn05465_c), EC 2.3.1.39, 2.3.1.85, 2.3.1.86
   H+ + Malonyl-CoA + ACP <-> CoA + Malonyl-acyl-carrierprotein-  (cytosol)
   Genes: 1613__SBML_DOT)SBML_DOT__peg_._601

5. butyryl-[acyl-carrier protein]:malonyl-[acyl-carrier-protein] C-acyltransferase (decarboxylating) (rxn05346_c), EC 2.3.1.179, 2.3.1.180, 2.3.1.41
   Butyryl-ACP + Malonyl-acyl-carrierprotein- -> CO2 + 3-Oxohexanoyl-[acp] + ACP  (cytosol)
   Genes: 1613__SBML_DOT)SBML_DOT__peg_._599 and 1613__SBML_DOT)SBML_DOT__peg_._603

6. acetyl-CoA:[acyl-carrier-protein] S-acetyltransferase (rxn05349_c), EC 2.3.1.179, 2.3.1.180, 2.3.1.38
   Acetyl-CoA + ACP <-> CoA + Acetyl-ACP  (cytosol)
   Genes: 1613__SBML_DOT)SBML_DOT__peg_._599 and 1613__SBML_DOT)SBML_DOT__peg_._603

7. Acyl-[acyl-carrier-protein]:malonyl-[acyl-carrier-protein] C-acyltransferase (decarboxylating) (rxn05347_c), EC 2.3.1.179, 2.3.1.180, 2.3.1.41
   Malonyl-acyl-carrierprotein- + Acetyl-ACP -> CO2 + Acetoacetyl-ACP + ACP  (cytosol)
   Genes: 1613__SBML_DOT)SBML_DOT__peg_._599 and 1613__SBML_DOT)SBML_DOT__peg_._603

8. hexanoyl-[acyl-carrier protein]:malonyl-[acyl-carrier-protein] C-acyltransferase (decarboxylating) (rxn05350_c), EC 2.3.1.179, 2.3.1.180, 2.3.1.41
   H+ + Hexanoyl-ACP + Malonyl-acyl-carrierprotein- -> CO2 + 3-oxooctanoyl-acp + ACP  (cytosol)
   Genes: 1613__SBML_DOT)SBML_DOT__peg_._599 and 1613__SBML_DOT)SBML_DOT__peg_._603

9. Decanoyl-[acyl-carrier protein]:malonyl-[acyl-carrier-protein] C-acyltransferase (decarboxylating) (rxn05348_c), EC 2.3.1.179, 2.3.1.180, 2.3.1.41
   Decanoyl-ACP + Malonyl-acyl-carrierprotein- -> CO2 + 3-oxododecanoyl-acp + ACP  (cytosol)
   Genes: 1613__SBML_DOT)SBML_DOT__peg_._599 and 1613__SBML_DOT)SBML_DOT__peg_._603

10. Tetradecanoyl-[acyl-carrier protein]:malonyl-[acyl-carrier-protein] C-acyltransferase (decarboxylating) (rxn05344_c), EC 2.3.1.179, 2.3.1.180, 2.3.1.41
   Myristoyl-ACP + Malonyl-acyl-carrierprotein- -> CO2 + 3-oxohexadecanoyl-acp + ACP  (cytosol)
   Genes: 1613__SBML_DOT)SBML_DOT__peg_._599 and 1613__SBML_DOT)SBML_DOT__peg_._603

11. Octanoyl-[acyl-carrier protein]:malonyl-[acyl-carrier-protein] C-acyltransferase (decarboxylating) (rxn05343_c), EC 2.3.1.179, 2.3.1.180, 2.3.1.41
   Octanoyl-ACP + Malonyl-acyl-carrierprotein- -> CO2 + 3-oxodecanoyl-acp + ACP  (cytosol)
   Genes: 1613__SBML_DOT)SBML_DOT__peg_._599 and 1613__SBML_DOT)SBML_DOT__peg_._603

12. Decanoyl-[acyl-carrier protein]:malonyl-CoA C-acyltransferase(decarboxylating, oxoacyl- and enoyl-reducing) (rxn05327_c), EC 1.3.1.9, 2.3.1.86
   NADH + 2 H+ + (2E)-Decenoyl-[acp] -> NAD + Decanoyl-ACP  (cytosol)
   Genes: 1613__SBML_DOT)SBML_DOT__peg_._609

13. Butyryl-[acyl-carrier protein]:malonyl-CoA C-acyltransferase(decarboxylating, oxoacyl- and enoyl-reducing) (rxn05322_c), EC 1.3.1.9, 2.3.1.86
   NADH + 2 H+ + But-2-enoyl-[acyl-carrier protein] -> NAD + Butyryl-ACP  (cytosol)
   Genes: 1613__SBML_DOT)SBML_DOT__peg_._609

14. rxn07579 (rxn07579_c), EC 1.3.1.-, 1.3.1.9
   NADH + H+ + (2E)-Octadecenoyl-[acp] <-> NAD + Stearoyl-[acyl-carrier protein]  (cytosol)
   Genes: 1613__SBML_DOT)SBML_DOT__peg_._609

15. Octanoyl-[acyl-carrier protein]:malonyl-CoA C-acyltransferase(decarboxylating, oxoacyl- and enoyl-reducing) (rxn05325_c), EC 1.3.1.9, 2.3.1.86
   NADH + H+ + (2E)-Octenoyl-[acp] -> NAD + Octanoyl-ACP  (cytosol)
   Genes: 1613__SBML_DOT)SBML_DOT__peg_._609

16. Hexadecanoyl-[acyl-carrier protein]:malonyl-CoA C-acyltransferase(decarboxylating, oxoacyl- and enoyl-reducing) (rxn05328_c), EC 1.3.1.9, 2.3.1.86
   NADH + H+ + (2E)-Hexadecenoyl-[acp] -> NAD + hexadecanoyl-acp  (cytosol)
   Genes: 1613__SBML_DOT)SBML_DOT__peg_._609

17. Tetradecanoyl-[acyl-carrier protein]:malonyl-CoA C-acyltransferase(decarboxylating, oxoacyl- and enoyl-reducing) (rxn05323_c), EC 1.3.1.9, 2.3.1.86
   NADH + 2 H+ + (2E)-Tetradecenoyl-[acp] -> NAD + Myristoyl-ACP  (cytosol)
   Genes: 1613__SBML_DOT)SBML_DOT__peg_._609

18. Hexanoyl-[acyl-carrier protein]:malonyl-CoA C-acyltransferase(decarboxylating, oxoacyl- and enoyl-reducing) (rxn05326_c), EC 1.3.1.9, 2.3.1.86
   NADH + H+ + (2E)-Hexenoyl-[acp] -> NAD + Hexanoyl-ACP  (cytosol)
   Genes: 1613__SBML_DOT)SBML_DOT__peg_._609

Genes: 1613__SBML_DOT, SBML_DOT__peg_._599, SBML_DOT__peg_._603, SBML_DOT__peg_._609, SBML_DOT__peg_._601